334413.6 (emmamglass/PATHGENN): Arginine and proline metabolism
Organism: Finegoldia magna ATCC 29328
16 reactions and 18 genes.
The model file names no subsystems; reactions are grouped by the subsystem or pathway that their identifiers have in BiGG, VMH, KEGG or MetaCyc, so a group may be only a fragment of its pathway.
Gene identifiers with a prefix, such as fma:FMG_0750, appear to be sequence matches in KEGG and can belong to other species.

reaction | equation | compartment | EC | gene rule | PMID
L-erythro-4-Hydroxyglutamate:2-oxoglutarate aminotransferase | (2S,4R)-2-amino-4-hydroxypentanedioate + 2-Oxoglutarate ⇌ (2R)-2-hydroxy-4-oxopentanedioate + L-Glutamate | cytosol | 2.6.1.1, 2.6.1.23 | fma:FMG_0750 | -
Ornithine--Oxo-Glutarate Aminotransferase | 2-Oxoglutarate + Ornithine ⇌ L-Glutamate5-semialdehyde + L-Glutamate | cytosol | 2.6.1.13 | - | -
N4-Acetylaminobutanal:NAD+ oxidoreductase | N4-Acetylaminobutanal + H2O + NAD ⇌ 4-Acetamidobutanoate + NADH + 2 H+ | cytosol | 1.2.1.3 | fma:FMG_1327 | -
4-Aminobutyraldehyde:NAD+ oxidoreductase | 4-Aminobutanal + H2O + NADP ⇌ GABA + NADPH + 2 H+ | cytosol | 1.2.1.3 | fma:FMG_1327 | -
1-pyrroline dehydrogenase | H2O + NAD + 4-Aminobutanal ⇌ NADH + 2 H+ + GABA | cytosol | 1.2.1.-, 1.2.1.19, 1.2.1.3 | fma:FMG_1327 | -
Carbamoyl-phosphate:L-ornithine carbamoyltransferase | Ornithine + Carbamoylphosphate → Citrulline + Phosphate + H+ | cytosol | 2.1.3.3 | fma:FMG_0456 or csci:HDCHBGLK_00892 | -
5-Aminopentanoate:lipoate oxidoreductase (cyclizing) | 5-Aminopentanoate + (R)-Lipoic acid ⇌ D-Proline + Dihydrolipoate | cytosol | 1.21.4.1 | toc:Toce_1683 or vao:FA707_05395 or geq:CG018_01690 or carg:RSJ17_05070 or gsa:FOC50_03415 | -
1-pyrroline-5-carboxylate reductase | L-Proline + NADP ⇌ 1-Pyrroline-5-carboxylate + NADPH + 2 H+ | cytosol | 1.5.1.2 | tphg:FUT81_06700 or fpla:A4U99_07255 | -
1-pyrroline-5-carboxylate reductase | NAD + L-Proline ⇌ NADH + 2 H+ + 1-Pyrroline-5-carboxylate | cytosol | 1.5.1.2 | tphg:FUT81_06700 or fpla:A4U99_07255 | -
HPROa | trans-4-Hydroxy-L-proline + NAD ⇌ 3-Hydroxy-L-1-pyrroline-5-carboxylate + NADH + 2 H+ | cytosol | 1.5.1.2 | tphg:FUT81_06700 or fpla:A4U99_07255 | -
L-hydroxyproline dehydrogenase (NADP) | NADP + trans-4-Hydroxy-L-proline ⇌ NADPH + 2 H+ + 3-Hydroxy-L-1-pyrroline-5-carboxylate | cytosol | 1.5.1.2 | tphg:FUT81_06700 or fpla:A4U99_07255 | -
Urea-1-carboxylate amidohydrolase | Allophanate + H2O + 3 H+ → 2 CO2 + 2 NH3 | cytosol | 3.5.1.54 | ndp:E2C04_14660 | -
Ornithine Decarboxylase | Ornithine + H+ → CO2 + Putrescine | cytosol | 4.1.1.17 | nsh:GXM_10276 | -
Acetyl-Coa:Putrescine N-Acetyltransferase | Putrescine + Acetyl-CoA → N-Acetylputrescine + CoA + H+ | cytosol | 2.3.1.57 | apr:Apre_0536 or cat:CA2559_12768 | -
4-Guanidinobutanamide amidohydrolase | 4-Guanidinobutanamide + H2O → 4-Guanidinobutanoate + NH3 | cytosol | 3.5.1.4 | vei:Veis_0353 or lagg:B0E33_10030 | -
ARGININE-DEIMINASE-RXN | H2O + L-Arginine → NH3 + Citrulline | cytosol | 3.5.3.6 | fma:FMG_0455 | -

Genes: apr:Apre_0536, cat:CA2559_12768, fma:FMG_0750, fma:FMG_1327, fma:FMG_0456, csci:HDCHBGLK_00892, toc:Toce_1683, vao:FA707_05395, geq:CG018_01690, carg:RSJ17_05070, gsa:FOC50_03415, tphg:FUT81_06700, fpla:A4U99_07255, ndp:E2C04_14660, nsh:GXM_10276, vei:Veis_0353, lagg:B0E33_10030, fma:FMG_0455